# De Novo Triacylglycerol Biosynthesis TG(18:2(9Z,12Z)/24:0/22:5(4Z,7Z,10Z,13Z,16Z)) (PW174646)

Organism: Rattus norvegicus
Category: Metabolic
Propagated by homology from PW025070

## Summary
A triglyceride (TG, triacylglycerol, TAG, or triacylglyceride) is an ester derived from glycerol and three fatty acids. Triglycerides are the main constituents of body fat in humans and other animals, as well as vegetable fat. They are also present in the blood to enable the bidirectional transference of adipose fat and blood glucose from the liver, and are a major component of human skin oils. (Wikipedia) De novo biosynthesis of triglycerides is also known as the phosphatidic acid pathway, and it is mainly associated with the liver and adipose tissue. All membrane-localized enzymes are coloured dark green in the image. First, dihydroxyacetone phosphate (or glycerone phosphate) from glycolysis is used by the cytosolic enzyme glycerol-3-phosphate dehydrogenase [NAD(+)] to synthesize sn-glycerol 3-phosphate. Second, the mitochondrial outer membrane enzyme glycerol-3-phosphate acyltransferase esterifies an acyl-group to the sn-1 position of sn-glycerol 3-phosphate to form 1-acyl-sn-glycerol 3-phosphate (lysophosphatidic acid or LPA). The next three steps are localized to the endoplasmic reticulum membrane. The enzyme 1-acyl-sn-glycerol-3-phosphate acyltransferase converts LPA into phosphatidic acid (1,2-diacyl-sn-glycerol 3-phosphate) by esterifying an acyl-group to the sn-2 position of the glycerol backbone. Next, magnesium-dependent phosphatidate phosphatase catalyzes the conversion of phosphatidic acid into diacylglycerol. Last, the enzyme diacylglycerol O-acyltransferase synthesizes triacylglycerol from diacylglycerol and a fatty acyl-CoA.

## Reactions among these elements
1. Dihydroxyacetone phosphate + NADH => Glycerol 3-phosphate + NAD; catalysed by Glycerol-3-phosphate dehydrogenase [NAD(+)], cytoplasmic
2. Linoleoyl-CoA + Glycerol 3-phosphate => Coenzyme A + LysoPA(18:2(9Z,12Z)/0:0); catalysed by Glycerol-3-phosphate acyltransferase (Gpat2), glycerol-3-phosphate acyltransferase
3. LysoPA(18:2(9Z,12Z)/0:0) + Tetracosanoyl-CoA   => Coenzyme A + PA(18:2(9Z,12Z)/24:0); catalysed by 1-Acyl-sn-glycerol-3-phosphate acyltransferase
4. PA(18:2(9Z,12Z)/24:0) + Water => DG(18:2(9Z,12Z)/24:0/0:0) + Phosphate; catalysed by Phosphatidate phosphatase
5. DG(18:2(9Z,12Z)/24:0/0:0) + Osbondoyl-CoA => TG(18:2(9Z,12Z)/24:0/22:5(4Z,7Z,10Z,13Z,16Z)) + Coenzyme A; catalysed by Diacylglycerol O-acyltransferase

## Proteins
Glycerol-3-phosphate dehydrogenase [NAD(+)], cytoplasmic (Gpd1, Q5I0F4)

## Metabolites
Coenzyme A; DG(18:2(9Z,12Z)/24:0/0:0); Dihydroxyacetone phosphate; Glycerol 3-phosphate; Hydrogen Ion; Linoleoyl-CoA; LysoPA(18:2(9Z,12Z)/0:0); NAD; NADH; Osbondoyl-CoA; PA(18:2(9Z,12Z)/24:0); Phosphate; Tetracosanoyl-CoA  ; TG(18:2(9Z,12Z)/24:0/22:5(4Z,7Z,10Z,13Z,16Z)); Water